Benzoate degradation - Streptococcus pneumoniae INV104 (serotype 1)
KEGG pathway sni00362
Organism: Streptococcus pneumoniae INV104 (serotype 1) (Prokaryotes > Bacteria > Bacilli > Streptococcus)
Projected from a reference pathway through KEGG orthologs, so not all of it need apply to this organism.
Class: Metabolism > Xenobiotics biodegradation and metabolism

## Reactions
Catechol => 2-Hydroxymuconate semialdehyde. Catechol + Oxygen <=> 2-Hydroxymuconate semialdehyde (R00816, EC 1.13.11.2). Catalysed by catechol 2,3-dioxygenase: INV104_00570.
2-Hydroxymuconate <=> gamma-Oxalocrotonate (R03966, EC 5.3.2.6). Catalysed by 4-oxalocrotonate tautomerase: INV104_08810.
3-Sulfocatechol => 2-Hydroxymuconate. 3-Sulfocatechol + Oxygen + H2O <=> 2-Hydroxymuconate + Sulfite (R07795, EC 1.13.11.2). Catalysed by catechol 2,3-dioxygenase: INV104_00570.
